Model Exported from COBRA Toolbox (emilpaulitz/PCM): MetaCyc:L-methionine biosynthesis II
Organism: an organism or community that the file does not name
4 reactions and 2 genes.

- Adenosine 5-triphosphate + Homoserine + 0.216762 prot_G00506 → Adenosine 5-diphosphate + H+, proton + O-Phosphohomoserine in the chloroplast. H-Ser kinase (EC 2.7.1.39), encoded by ATYo_0_2G17180.
- 5-Methyltetrahydropteroyltri-L-glutamate + Homocysteine + 35.1352 prot_G01358 → L-Methionine + Tetrahydropteroyltri-L-glutamate in the chloroplast. 5-Methyltetrahydropteroyltri-L-glutamate:L-homocysteine S-methyltransferase (EC 2.1.1.14), encoded by ATYo_0_5G28440.
- Dehydroalanine + 0.447846 prot_standard → 2-Iminopropanoate in the chloroplast. R11100 (EC 4.1.99.1, 4.1.99.2, 4.3.1.17, 4.3.3.8), no gene assigned. Evidence and GPR from Uniprot or BRENDA
- H2O, water + 2-Iminopropanoate + 0.447846 prot_standard → Pyruvate + Ammonia in the chloroplast. 2-iminopropanoate aminohydrolase (EC 3.5.99.10, 4.1.99.1, 4.1.99.2, 4.3.1.17), no gene assigned. Evidence and GPR from Uniprot or BRENDA